A KEGG organism pathway
Organism: Erwinia pyrifoliae DSM 12163 (Prokaryotes > Bacteria > Enterobacteria > Erwinia)
Projected from a reference pathway through KEGG orthologs, so not all of it need apply to this organism.

[Reaction sequence 1]
(1) ADP => dADP. dADP + Thioredoxin disulfide + H2O <=> Thioredoxin + ADP (R02017, EC 1.17.4.1). Catalysed by ribonucleoside-diphosphate reductase alpha chain: nrdE (EPYR_00967), nrdA (EPYR_01366); ribonucleoside-diphosphate reductase beta chain: nrdF (EPYR_00966), nrdB (EPYR_01365).
(2) dADP <=> dATP. ATP + dADP <=> ADP + dATP (R01137, EC 2.7.4.6). Catalysed by nucleoside-diphosphate kinase: ndk (EPYR_01104).
(3) New starting compound: GDP => dGDP. dGDP + Thioredoxin disulfide + H2O <=> GDP + Thioredoxin (R02019, EC 1.17.4.1). Catalysed by ribonucleoside-diphosphate reductase alpha chain: nrdE, nrdA; ribonucleoside-diphosphate reductase beta chain: nrdF, nrdB.
(4) dGDP <=> dGTP. ATP + dGDP <=> ADP + dGTP (R01857, EC 2.7.4.6). Catalysed by nucleoside-diphosphate kinase: ndk.
(5) New starting compound: CDP => dCDP. dCDP + Thioredoxin disulfide + H2O <=> Thioredoxin + CDP (R02024, EC 1.17.4.1). Catalysed by ribonucleoside-diphosphate reductase alpha chain: nrdE, nrdA; ribonucleoside-diphosphate reductase beta chain: nrdF, nrdB.
(6) dCDP <=> dCTP. ATP + dCDP <=> ADP + dCTP (R02326, EC 2.7.4.6). Catalysed by nucleoside-diphosphate kinase: ndk.
(7) New starting compound: UDP <=> dUDP. dUDP + Thioredoxin disulfide + H2O <=> Thioredoxin + UDP (R02018, EC 1.17.4.1). Catalysed by ribonucleoside-diphosphate reductase alpha chain: nrdE, nrdA; ribonucleoside-diphosphate reductase beta chain: nrdF, nrdB.
(8) dUDP <=> dUTP. ATP + dUDP <=> ADP + dUTP (R02331, EC 2.7.4.6). Catalysed by nucleoside-diphosphate kinase: ndk.

[Reaction sequence 2]
(1) UDP <=> dUDP. Reaction R02018 (nrdE, nrdA, nrdF, nrdB), as in step 7 of reaction sequence 1.
(2) dUDP <=> dUTP. Reaction R02331 (ndk), as in step 8 of reaction sequence 1.
(3) dUTP => dUMP. dUTP + H2O <=> dUMP + Diphosphate (R02100, EC 3.6.1.23). Catalysed by dUTP diphosphatase: dut (EPYR_00079).
(4) dUMP => dTMP. dUMP + 5,10-Methylenetetrahydrofolate <=> Dihydrofolate + dTMP (R02101, EC 2.1.1.45). Catalysed by thymidylate synthase: thyA (EPYR_03110).
(5) dTMP => dTDP. ATP + dTMP <=> ADP + dTDP (R02094, EC 2.7.4.9). Catalysed by dTMP kinase: tmk (EPYR_02306).
(6) dTDP <=> dTTP. ATP + dTDP <=> ADP + dTTP (R02093, EC 2.7.4.6). Catalysed by nucleoside-diphosphate kinase: ndk.

[Reaction sequence 3]
(1) IMP => Xanthosine 5'-phosphate. IMP + NAD+ + H2O <=> Xanthosine 5'-phosphate + NADH + H+ (R01130, EC 1.1.1.205). Catalysed by IMP dehydrogenase: guaB (EPYR_01118).
(2) Xanthosine 5'-phosphate => GMP. ATP + Xanthosine 5'-phosphate + Ammonia <=> AMP + Diphosphate + GMP (R01230, EC 6.3.5.2). Catalysed by GMP synthase (glutamine-hydrolysing): guaA (EPYR_01119). Alternatively: ATP + Xanthosine 5'-phosphate + L-Glutamine + H2O <=> AMP + Diphosphate + GMP + L-Glutamate (R01231, EC 6.3.5.2). Catalysed by GMP synthase (glutamine-hydrolysing): guaA.
(3) GMP <=> GDP. ATP + GMP <=> ADP + GDP (R00332, EC 2.7.4.8). Catalysed by guanylate kinase: gmk (EPYR_00044).
(4) GDP <=> GTP. ATP + GDP <=> ADP + GTP (R00330, EC 2.7.4.6). Catalysed by nucleoside-diphosphate kinase: ndk.

[Reaction sequence 4]
(1) UMP <=> UDP. ATP + UMP <=> ADP + UDP (R00158, EC 2.7.4.22). Catalysed by uridylate kinase: pyrH (EPYR_00920).
(2) UDP <=> UTP. ATP + UDP <=> ADP + UTP (R00156, EC 2.7.4.6). Catalysed by nucleoside-diphosphate kinase: ndk.
(3) UTP => CTP. ATP + UTP + Ammonia <=> ADP + Orthophosphate + CTP (R00571, EC 6.3.4.2). Catalysed by CTP synthase: pyrG (EPYR_03074). Alternatively: ATP + UTP + L-Glutamine + H2O <=> ADP + Orthophosphate + CTP + L-Glutamate (R00573, EC 6.3.4.2). Catalysed by CTP synthase: pyrG.
(4) CTP <=> CDP. ATP + CDP <=> ADP + CTP (R00570, EC 2.7.4.6). Catalysed by nucleoside-diphosphate kinase: ndk.

[Reaction sequence 5]
(1) IMP => N6-(1,2-Dicarboxyethyl)-AMP. GTP + IMP + L-Aspartate <=> GDP + Orthophosphate + N6-(1,2-Dicarboxyethyl)-AMP (R01135, EC 6.3.4.4). Catalysed by adenylosuccinate synthase: purA (EPYR_00527).
(2) N6-(1,2-Dicarboxyethyl)-AMP => AMP. N6-(1,2-Dicarboxyethyl)-AMP <=> Fumarate + AMP (R01083, EC 4.3.2.2). Catalysed by adenylosuccinate lyase: purB (EPYR_02250).
(3) AMP <=> ADP. ATP + AMP <=> 2 ADP (R00127, EC 2.7.4.3). Catalysed by adenylate kinase: adk (EPYR_02795).
(4) ADP <=> ATP. ATP + NDP <=> ADP + Nucleoside triphosphate (R00331, EC 2.7.4.6). Catalysed by nucleoside-diphosphate kinase: ndk.

[Reaction sequence 6 (genes listed for only part of it)]
(1) AMP => IMP. Reaction R00181. No gene is listed for this step.
(2) IMP => Inosine. IMP + H2O <=> Inosine + Orthophosphate (R01126, EC 3.1.3.5). Catalysed by 5'-nucleotidase: nagD (EPYR_02671); 5'/3'-nucleotidase: surE (EPYR_03053); 5'-nucleotidase / UDP-sugar diphosphatase: ushA (EPYR_02787).
(3) From the substrate of step 1: AMP => Adenosine. AMP + H2O <=> Adenosine + Orthophosphate (R00183, EC 3.1.3.5). Catalysed by 5'-nucleotidase: nagD; 5'/3'-nucleotidase: surE; 5'-nucleotidase / UDP-sugar diphosphatase: ushA.
(4) Adenosine => Inosine. Adenosine + H2O <=> Inosine + Ammonia (R01560, EC 3.5.4.4). Catalysed by adenosine deaminase: add (EPYR_02002); purine-nucleoside/S-methyl-5'-thioadenosine phosphorylase / adenosine deaminase: yfiH (EPYR_03004).
(5) Inosine <=> Hypoxanthine. Inosine + Orthophosphate <=> Hypoxanthine + alpha-D-Ribose 1-phosphate (R01863, EC 2.4.2.1). Catalysed by purine-nucleoside phosphorylase: deoD (EPYR_00698); purine-nucleoside/S-methyl-5'-thioadenosine phosphorylase / adenosine deaminase: yfiH; purine/pyrimidine-nucleoside phosphorylase: yaiE (EPYR_02906).
(6) Hypoxanthine => Xanthine. Reaction R01768 or R01769. No gene is listed for this step.
(7) Xanthine => Urate. Reaction R02103 or R02107. No gene is listed for this step.

[Reaction sequence 7 (genes listed for only part of it)]
(1) GMP => Guanosine. GMP + H2O <=> Guanosine + Orthophosphate (R01227, EC 3.1.3.5). Catalysed by 5'-nucleotidase: nagD; 5'/3'-nucleotidase: surE; 5'-nucleotidase / UDP-sugar diphosphatase: ushA.
(2) Guanosine <=> Guanine. Guanosine + Orthophosphate <=> Guanine + alpha-D-Ribose 1-phosphate (R02147, EC 2.4.2.1). Catalysed by purine-nucleoside phosphorylase: deoD; purine-nucleoside/S-methyl-5'-thioadenosine phosphorylase / adenosine deaminase: yfiH; purine/pyrimidine-nucleoside phosphorylase: yaiE.
(3) Guanine => Xanthine. Guanine + H2O <=> Xanthine + Ammonia (R01676, EC 3.5.4.3). Catalysed by guanine deaminase: ygfP (EPYR_01983).
(4) Xanthine => Urate. Reaction R02103 or R02107. No gene is listed for this step.

[Further reactions]
- AMP => Adenine. AMP + H2O <=> Adenine + D-Ribose 5-phosphate (R00182, EC 3.2.2.4). Catalysed by AMP nucleosidase: amn (EPYR_01541); pyrimidine/purine-5'-nucleotide nucleosidase: ygdH (EPYR_03085).
- Adenine <=> AMP. AMP + Diphosphate <=> Adenine + 5-Phospho-alpha-D-ribose 1-diphosphate (R00190, EC 2.4.2.7). Catalysed by adenine phosphoribosyltransferase: apt (EPYR_02809).
- Hypoxanthine => IMP. IMP + Diphosphate <=> Hypoxanthine + 5-Phospho-alpha-D-ribose 1-diphosphate (R01132, EC 2.4.2.8). Catalysed by hypoxanthine phosphoribosyltransferase: hpt (EPYR_00884).
- GMP => IMP. IMP + Ammonia + NADP+ <=> GMP + NADPH + H+ (R01134, EC 1.7.1.7). Catalysed by GMP reductase: guaC (EPYR_00819).
- dGTP => Deoxyguanosine. dGTP + H2O <=> Deoxyguanosine + Triphosphate (R01856, EC 3.1.5.1). Catalysed by dGTPase: dgt (EPYR_00912).
- dGMP => Deoxyguanosine. dGMP + H2O <=> Deoxyguanosine + Orthophosphate (R01968, EC 3.1.3.5, 3.1.3.89). Catalysed by 5'-nucleotidase: nagD; 5'/3'-nucleotidase: surE; 5'-nucleotidase: yfdR (EPYR_02237); 5'-deoxynucleotidase: yfbR (EPYR_01340); 5'-nucleotidase / UDP-sugar diphosphatase: ushA.
- Deoxyguanosine <=> Guanine. Deoxyguanosine + Orthophosphate <=> Guanine + 2-Deoxy-D-ribose 1-phosphate (R01969, EC 2.4.2.1). Catalysed by purine-nucleoside phosphorylase: deoD.
- Guanine => GMP. GMP + Diphosphate <=> Guanine + 5-Phospho-alpha-D-ribose 1-diphosphate (R01229, EC 2.4.2.22, 2.4.2.8). Catalysed by hypoxanthine phosphoribosyltransferase: hpt; xanthine phosphoribosyltransferase: gpt (EPYR_02956).
- dGMP <=> dGDP. ATP + dGMP <=> ADP + dGDP (R02090, EC 2.7.4.8). Catalysed by guanylate kinase: gmk.
- CMP => Cytosine. CMP + H2O <=> Cytosine + D-Ribose 5-phosphate (R00510, EC 3.2.2.10). Catalysed by pyrimidine/purine-5'-nucleotide nucleosidase: ygdH.
- Cytosine => Uracil. Cytosine + H2O <=> Uracil + Ammonia (R00974, EC 3.5.4.1). Catalysed by cytosine/creatinine deaminase: codA (EPYR_03666).
- Uracil => UMP. UMP + Diphosphate <=> Uracil + 5-Phospho-alpha-D-ribose 1-diphosphate (R00966, EC 2.4.2.9). Catalysed by uracil phosphoribosyltransferase: upp (EPYR_01154).
- UMP => Uridine. UMP + H2O <=> Uridine + Orthophosphate (R00963, EC 3.1.3.5, 3.1.3.-). Catalysed by 5'-nucleotidase: nagD; 5'/3'-nucleotidase: surE; pyrimidine 5'-nucleotidase: yjjG (EPYR_00642); 5'-nucleotidase / UDP-sugar diphosphatase: ushA.
- Uridine => UMP. ATP + Uridine <=> ADP + UMP (R00964, EC 2.7.1.48). Catalysed by uridine kinase: udk (EPYR_01474).
- UMP => Uracil. UMP + H2O <=> Uracil + D-Ribose 5-phosphate (R12955, EC 3.2.2.10). Catalysed by pyrimidine/purine-5'-nucleotide nucleosidase: ygdH.
- Uridine => UMP. GTP + Uridine <=> GDP + UMP (R00968, EC 2.7.1.48). Catalysed by uridine kinase: udk.
- Uridine <=> Uracil. Uridine + Orthophosphate <=> Uracil + alpha-D-Ribose 1-phosphate (R01876, EC 2.4.2.2, 2.4.2.3). Catalysed by uridine phosphorylase: udp (EPYR_00230); purine/pyrimidine-nucleoside phosphorylase: yaiE.
- CMP => Cytidine. CMP + H2O <=> Cytidine + Orthophosphate (R00511, EC 3.1.3.5, 3.1.3.-). Catalysed by 5'-nucleotidase: nagD; 5'/3'-nucleotidase: surE; pyrimidine 5'-nucleotidase: yjjG; 5'-nucleotidase / UDP-sugar diphosphatase: ushA.
- Cytidine => CMP. ATP + Cytidine <=> ADP + CMP (R00513, EC 2.7.1.48). Catalysed by uridine kinase: udk.
- CMP <=> CDP. ATP + CMP <=> ADP + CDP (R00512, EC 2.7.4.25). Catalysed by CMP/dCMP kinase: cmk (EPYR_02452).
- Cytidine => CMP. GTP + Cytidine <=> GDP + CMP (R00517, EC 2.7.1.48). Catalysed by uridine kinase: udk.
- Cytidine => Uridine. Cytidine + H2O <=> Uridine + Ammonia (R01878, EC 3.5.4.5). Catalysed by cytidine deaminase: cdd (EPYR_01449).
- Cytidine <=> Cytosine. Cytidine + Orthophosphate <=> Cytosine + alpha-D-Ribose 1-phosphate (R02296, EC 2.4.2.2). Catalysed by purine/pyrimidine-nucleoside phosphorylase: yaiE.
- dUMP => dUDP. ATP + dUMP <=> ADP + dUDP (R02098, EC 2.7.4.9). Catalysed by dTMP kinase: tmk.
- dUMP => Deoxyuridine. dUMP + H2O <=> Deoxyuridine + Orthophosphate (R02102, EC 3.1.3.5, 3.1.3.89, 3.1.3.-). Catalysed by 5'-nucleotidase: nagD; 5'/3'-nucleotidase: surE; 5'-nucleotidase: yfdR; 5'-deoxynucleotidase: yfbR; pyrimidine 5'-nucleotidase: yjjG; 5'-nucleotidase / UDP-sugar diphosphatase: ushA.
- Deoxyuridine => dUMP. ATP + Deoxyuridine <=> ADP + dUMP (R02099, EC 2.7.1.21). Catalysed by thymidine kinase: tdk (EPYR_01773).
- dCMP => Deoxycytidine. dCMP + H2O <=> Deoxycytidine + Orthophosphate (R01664, EC 3.1.3.5, 3.1.3.89, 3.1.3.-). Catalysed by 5'-nucleotidase: nagD; 5'/3'-nucleotidase: surE; 5'-nucleotidase: yfdR; 5'-deoxynucleotidase: yfbR; pyrimidine 5'-nucleotidase: yjjG; 5'-nucleotidase / UDP-sugar diphosphatase: ushA.
- dCMP <=> dCDP. ATP + dCMP <=> ADP + dCDP (R01665, EC 2.7.4.25). Catalysed by CMP/dCMP kinase: cmk.
- Deoxycytidine => Deoxyuridine. Deoxycytidine + H2O <=> Deoxyuridine + Ammonia (R02485, EC 3.5.4.5). Catalysed by cytidine deaminase: cdd.
- dCTP => dUTP. dCTP + H2O <=> dUTP + Ammonia (R02325, EC 3.5.4.13). Catalysed by dCTP deaminase: dcd (EPYR_01475).
- dTMP => Thymidine. dTMP + H2O <=> Thymidine + Orthophosphate (R01569, EC 3.1.3.5, 3.1.3.89, 3.1.3.-). Catalysed by 5'-nucleotidase: nagD; 5'/3'-nucleotidase: surE; 5'-nucleotidase: yfdR; 5'-deoxynucleotidase: yfbR; pyrimidine 5'-nucleotidase: yjjG; 5'-nucleotidase / UDP-sugar diphosphatase: ushA.
- Thymidine => dTMP. ATP + Thymidine <=> ADP + dTMP (R01567, EC 2.7.1.21). Catalysed by thymidine kinase: tdk.
- dTMP => Thymine. dTMP + H2O <=> Thymine + 2-Deoxy-D-ribose 1-phosphate (R12956, EC 3.2.2.10). Catalysed by pyrimidine/purine-5'-nucleotide nucleosidase: ygdH.
- Thymidine <=> Thymine. Thymidine + Orthophosphate <=> Thymine + 2-Deoxy-D-ribose 1-phosphate (R01570, EC 2.4.2.2, 2.4.2.4). Catalysed by thymidine phosphorylase: deoA (EPYR_00696); purine/pyrimidine-nucleoside phosphorylase: yaiE.
- dTTP => dTMP. dTTP + H2O <=> dTMP + Diphosphate (R11323, EC 3.6.1.9, 3.6.1.-). Catalysed by nucleoside triphosphate diphosphatase: mazG (EPYR_03075); nucleoside triphosphate pyrophosphatase: yhdE (EPYR_00303).
- Inosine <=> IMP. ATP + Inosine <=> ADP + IMP (R01131, EC 2.7.1.73). Catalysed by inosine kinase: gsk (EPYR_02793).
- Adenosine <=> Adenine. Adenosine + Orthophosphate <=> Adenine + alpha-D-Ribose 1-phosphate (R01561, EC 2.4.2.1). Catalysed by purine-nucleoside phosphorylase: deoD; purine-nucleoside/S-methyl-5'-thioadenosine phosphorylase / adenosine deaminase: yfiH; purine/pyrimidine-nucleoside phosphorylase: yaiE.
- Xanthine => Xanthosine 5'-phosphate. Xanthosine 5'-phosphate + Diphosphate <=> Xanthine + 5-Phospho-alpha-D-ribose 1-diphosphate (R02142, EC 2.4.2.22, 2.4.2.8). Catalysed by hypoxanthine phosphoribosyltransferase: hpt; xanthine phosphoribosyltransferase: gpt.
- Xanthosine 5'-phosphate => Xanthosine. Xanthosine 5'-phosphate + H2O <=> Xanthosine + Orthophosphate (R02719, EC 3.1.3.5). Catalysed by 5'-nucleotidase: nagD; 5'/3'-nucleotidase: surE; 5'-nucleotidase / UDP-sugar diphosphatase: ushA.
- Xanthosine <=> Xanthine. Xanthosine + Orthophosphate <=> Xanthine + alpha-D-Ribose 1-phosphate (R02297, EC 2.4.2.1). Catalysed by purine-nucleoside phosphorylase: deoD; purine/pyrimidine-nucleoside phosphorylase: yaiE.
- ATP => AMP. ATP + H2O <=> AMP + Diphosphate (R00087, EC 3.6.1.9). Catalysed by nucleoside triphosphate diphosphatase: mazG.
- ATP => dATP. ATP + Formate <=> dATP + CO2 + H2O (R11634, EC 1.1.98.6). Catalysed by ribonucleoside-triphosphate reductase (formate): nrdD (EPYR_00387).
- GTP => GMP. GTP + H2O <=> GMP + Diphosphate (R00426, EC 3.6.1.9). Catalysed by nucleoside triphosphate diphosphatase: mazG.
- GTP => dGTP. GTP + Formate <=> dGTP + CO2 + H2O (R11633, EC 1.1.98.6). Catalysed by ribonucleoside-triphosphate reductase (formate): nrdD.
- UTP => UMP. UTP + H2O <=> UMP + Diphosphate (R00662, EC 3.6.1.9, 3.6.1.-). Catalysed by nucleoside triphosphate diphosphatase: mazG; nucleoside triphosphate pyrophosphatase: yhdE; UTP pyrophosphatase: ygjP (EPYR_00588).
- UTP => dUTP. UTP + Formate <=> dUTP + CO2 + H2O (R11635, EC 1.1.98.6). Catalysed by ribonucleoside-triphosphate reductase (formate): nrdD.
- CTP => CMP. CTP + H2O <=> CMP + Diphosphate (R00515, EC 3.6.1.9, 3.6.1.-). Catalysed by nucleoside triphosphate diphosphatase: mazG; nucleoside triphosphate pyrophosphatase: yhdE.
- CTP => dCTP. CTP + Formate <=> dCTP + CO2 + H2O (R11636, EC 1.1.98.6). Catalysed by ribonucleoside-triphosphate reductase (formate): nrdD.
- Guanosine <=> GMP. ATP + Guanosine <=> ADP + GMP (R01228, EC 2.7.1.73). Catalysed by inosine kinase: gsk.
- XTP => Xanthosine 5'-phosphate. XTP + H2O <=> Xanthosine 5'-phosphate + Diphosphate (R02720, EC 3.6.1.66). Catalysed by XTP/dITP diphosphohydrolase: yggV (EPYR_03231).
- dIDP <=> dITP. ATP + dIDP <=> ADP + dITP (R03530, EC 2.7.4.6). Catalysed by nucleoside-diphosphate kinase: ndk.
- dITP => 2'-Deoxyinosine 5'-phosphate. dITP + H2O <=> 2'-Deoxyinosine 5'-phosphate + Diphosphate (R03531, EC 3.6.1.66). Catalysed by XTP/dITP diphosphohydrolase: yggV.
- 2'-Deoxyinosine 5'-phosphate => Deoxyinosine. 2'-Deoxyinosine 5'-phosphate + H2O <=> Deoxyinosine + Orthophosphate (R12958, EC 3.1.3.5, 3.1.3.89). Catalysed by 5'-nucleotidase: nagD; 5'/3'-nucleotidase: surE; 5'-nucleotidase: yfdR; 5'-deoxynucleotidase: yfbR; 5'-nucleotidase / UDP-sugar diphosphatase: ushA.
- Deoxyinosine <=> Hypoxanthine. Deoxyinosine + Orthophosphate <=> Hypoxanthine + 2-Deoxy-D-ribose 1-phosphate (R02748, EC 2.4.2.1). Catalysed by purine-nucleoside phosphorylase: deoD.
- XTP => XDP. XTP + H2O <=> XDP + Orthophosphate (R12589, EC 3.6.1.73). Catalysed by inosine/xanthosine triphosphatase: yjjX (EPYR_00717).
- ITP => IDP. ITP + H2O <=> IDP + Orthophosphate (R00719, EC 3.6.1.73). Catalysed by inosine/xanthosine triphosphatase: yjjX.
- IDP <=> ITP. ATP + IDP <=> ADP + ITP (R00722, EC 2.7.4.6). Catalysed by nucleoside-diphosphate kinase: ndk.
- dAMP <=> dADP. ATP + dAMP <=> ADP + dADP (R01547, EC 2.7.4.3). Catalysed by adenylate kinase: adk.
- dAMP => Deoxyadenosine. dAMP + H2O <=> Deoxyadenosine + Orthophosphate (R02088, EC 3.1.3.5, 3.1.3.89). Catalysed by 5'-nucleotidase: nagD; 5'/3'-nucleotidase: surE; 5'-nucleotidase: yfdR; 5'-deoxynucleotidase: yfbR; 5'-nucleotidase / UDP-sugar diphosphatase: ushA.
- Deoxyadenosine => Deoxyinosine. Deoxyadenosine + H2O <=> Deoxyinosine + Ammonia (R02556, EC 3.5.4.4). Catalysed by adenosine deaminase: add.
- Deoxyadenosine <=> Adenine. Deoxyadenosine + Orthophosphate <=> Adenine + 2-Deoxy-D-ribose 1-phosphate (R02557, EC 2.4.2.1). Catalysed by purine-nucleoside phosphorylase: deoD.

The pathway described above: Nucleotide metabolism - Erwinia pyrifoliae DSM 12163
KEGG pathway epr01232
Class: Pathway map

[Modules complete in this genome]
- Adenine ribonucleotide biosynthesis, IMP => ADP,ATP (M00049)
- Guanine ribonucleotide biosynthesis, IMP => GDP,GTP (M00050)
- Pyrimidine ribonucleotide biosynthesis, UMP => UDP/UTP,CDP/CTP (M00052)
- Deoxyribonucleotide biosynthesis, ADP/GDP/CDP/UDP => dATP/dGTP/dCTP/dUTP (M00053)
- Pyrimidine deoxyribonucleotide biosynthesis, UDP => dTTP (M00938)
